A KEGG organism pathway
Organism: Anabaena sp. YBS01 (Prokaryotes > Bacteria > Cyanobacteriota > Anabaena)
The steps and any description are KEGG's general ones. This genome's genes are matched to them by orthology.
Only part of this genome's gene assignments is listed here.

## Reaction sequence 1 (genes listed for only part of it)
1) D-Fructose 6-phosphate => D-Glucosamine 6-phosphate. L-Glutamine + D-Fructose 6-phosphate <=> L-Glutamate + D-Glucosamine 6-phosphate (R00768, EC 2.6.1.16). Catalysed by glutamine---fructose-6-phosphate transaminase (isomerizing): glmS (EH233_11695).
2) D-Glucosamine 6-phosphate => alpha-D-Glucosamine 1-phosphate. Reaction R02060.
3) alpha-D-Glucosamine 1-phosphate => N-Acetyl-alpha-D-glucosamine 1-phosphate. Acetyl-CoA + alpha-D-Glucosamine 1-phosphate <=> CoA + N-Acetyl-alpha-D-glucosamine 1-phosphate (R05332, EC 2.3.1.157). Catalysed by bifunctional UDP-N-acetylglucosamine pyrophosphorylase / glucosamine-1-phosphate N-acetyltransferase: glmU (EH233_24025).
4) N-Acetyl-alpha-D-glucosamine 1-phosphate => UDP-N-acetyl-alpha-D-glucosamine. UTP + N-Acetyl-alpha-D-glucosamine 1-phosphate <=> Diphosphate + UDP-N-acetyl-alpha-D-glucosamine (R00416, EC 2.7.7.23). Catalysed by bifunctional UDP-N-acetylglucosamine pyrophosphorylase / glucosamine-1-phosphate N-acetyltransferase: glmU.
5) UDP-N-acetyl-alpha-D-glucosamine => UDP-N-acetyl-3-(1-carboxyvinyl)-D-glucosamine. Phosphoenolpyruvate + UDP-N-acetyl-alpha-D-glucosamine <=> UDP-N-acetyl-3-(1-carboxyvinyl)-D-glucosamine + Orthophosphate (R00660, EC 2.5.1.7). Catalysed by UDP-N-acetylglucosamine 1-carboxyvinyltransferase: murA (EH233_28705).
6) UDP-N-acetyl-3-(1-carboxyvinyl)-D-glucosamine => UDP-N-acetylmuramate. Reaction R03191 or R03192.

## Reaction sequence 2 (genes listed for only part of it)
1) D-Glucose 1-phosphate => dTDP-glucose. Reaction R02328.
2) dTDP-glucose => dTDP-4-oxo-6-deoxy-D-glucose. dTDP-glucose <=> dTDP-4-oxo-6-deoxy-D-glucose + H2O (R06513, EC 4.2.1.46). Catalysed by dTDP-glucose 4,6-dehydratase: rfbB (EH233_28795).
3) dTDP-4-oxo-6-deoxy-D-glucose <=> dTDP-4-dehydro-beta-L-rhamnose (R06514, EC 5.1.3.13). Catalysed by dTDP-4-dehydrorhamnose 3,5-epimerase: rfbC (EH233_06475), rfbC (EH233_20920).
4) dTDP-4-dehydro-beta-L-rhamnose => dTDP-L-rhamnose. Reaction R02777.

## Reaction sequence 3 (genes listed for only part of it)
1) alpha-D-Glucose => alpha-D-Glucose 6-phosphate. ATP + alpha-D-Glucose <=> ADP + alpha-D-Glucose 6-phosphate (R01786, EC 2.7.1.2). Catalysed by glucokinase: EH233_02705.
2) alpha-D-Glucose 6-phosphate => D-Glucose 1-phosphate. Reaction R00959.
3) D-Glucose 1-phosphate => UDP-glucose. UTP + D-Glucose 1-phosphate <=> Diphosphate + UDP-glucose (R00289, EC 2.7.7.9). Catalysed by UTP--glucose-1-phosphate uridylyltransferase: EH233_00715.

## Further reactions
  D-Glucose 1-phosphate => CDP-glucose. CTP + D-Glucose 1-phosphate <=> Diphosphate + CDP-glucose (R00956, EC 2.7.7.33). Catalysed by glucose-1-phosphate cytidylyltransferase: rfbF (EH233_20955).
  D-Mannose 1-phosphate => GDP-mannose. GTP + D-Mannose 1-phosphate <=> Diphosphate + GDP-mannose (R00885, EC 2.7.7.13). Catalysed by mannose-1-phosphate guanylyltransferase: EH233_11360.
  UDP-glucose <=> UDP-alpha-D-galactose (R00291, EC 5.1.3.2). Catalysed by UDP-glucose 4-epimerase: galE (EH233_09595), galE (EH233_19910).
  D-Glucose 1-phosphate => ADP-glucose. ATP + D-Glucose 1-phosphate <=> Diphosphate + ADP-glucose (R00948, EC 2.7.7.27). Catalysed by glucose-1-phosphate adenylyltransferase: EH233_18005.
  alpha-D-Glucose 6-phosphate <=> D-Fructose 6-phosphate (R13199, EC 5.3.1.9). Catalysed by glucose-6-phosphate isomerase: EH233_28655.

This pathway is Biosynthesis of nucleotide sugars - Anabaena sp. YBS01.
KEGG pathway ann01250
Class: Pathway map

## Modules complete in this genome
  dTDP-L-Rha biosynthesis, Glc-1P => dTDP-L-Rha (M00793)
  UDP-GlcNAc biosynthesis, prokaryotes, Fru-6P => UDP-GlcNAc (M00909)
  UDP-MurNAc biosynthesis, Fru-6P => UDP-MurNAc (M00995)
  GDP-Man biosynthesis, Fru-6P => GDP-Man (M01000)
